PWY-8086-GS in an organism or community that the file does not name
Subsystem of filtered-Reactions.tbl (DriesClose/Validation-PaRMMoSaHN), a genome-scale metabolic model of an organism or community that the file does not name. It holds 8 reactions and 7 genes.

reaction | equation | compartment | EC | gene rule | PMID
rxn00499_c0: (S)-Lactate:NAD+ oxidoreductase | NAD + L-Lactate ⇌ H+ + Pyruvate + NADH | cytosol | 1.1.1.27 | KDHFCO_02065 or KDHFCO_02475 or KDHFCO_05870 or KDHFCO_07460 | -
rxn00250_c0: Pyruvate:carbon-dioxide ligase (ADP-forming) | Pyruvate + ATP + H2CO3 → Phosphate + H+ + ADP + Oxaloacetate | cytosol | 6.4.1.1 | KDHFCO_03370 | -
rxn02228_c0: 3-Mercaptolactate:NAD+ oxidoreductase | NAD + 3-Mercaptolactate ⇌ H+ + NADH + Mercaptopyruvate | cytosol | 1.1.1.27 | KDHFCO_02065 or KDHFCO_02475 or KDHFCO_05870 or KDHFCO_07460 | -
rxn08527_c0: fumarate reductase | Fumarate + Menaquinol 8 → Succinate + Menaquinone 8 | cytosol | 1.3.5.4 | KDHFCO_02040 and KDHFCO_07510 | -
rxn13706_c0: succinate dehydrogenase (menaquinol 7:0 proton) | Fumarate [cytosol] + mql7 [extracellular space] ⇌ Succinate [cytosol] + Menaquinone 7 [extracellular space] | several | 1.3.5.4 | KDHFCO_02040 and KDHFCO_07510 | -
rxn08528_c0: fumarate reductase | Fumarate + 2-Demethylmenaquinol 8 → Succinate + 2-Demethylmenaquinone 8 | cytosol | 1.3.5.4 | KDHFCO_02040 and KDHFCO_07510 | -
rxn10619_c0: fumarate reductase | Fumarate + Menaquinol6 → Succinate + Menaquinone6 | cytosol | 1.3.5.4 | KDHFCO_02040 and KDHFCO_07510 | -
rxn13707_c0: succinate dehydrogenase (methylmenaquinol 7: 0proton) | Fumarate [cytosol] + methymenaquinol 7 [extracellular space] → Succinate [cytosol] + methylmenaquinone 7 [extracellular space] | several | 1.3.5.4 | KDHFCO_02040 and KDHFCO_07510 | -

Genes: KDHFCO_03370, KDHFCO_02065, KDHFCO_02475, KDHFCO_05870, KDHFCO_07460, KDHFCO_02040, KDHFCO_07510